EMBL GEMs Paenibacillus senegalensis JC66 type strain JC66: Reactions with no subsystem
Organism: Paenibacillus senegalensis JC66 type strain JC66
14 reactions and 12 genes.

1. Oxygen Independent coproporphyrinogen-III oxidase (CPPPGOAN2_1)
   2 S-Adenosyl-L-methionine + Coproporphyrinogen III + 2 Nicotinamide adenine dinucleotide phosphate - reduced + 2 Ferredoxin (oxidized form 4:2) -> 2 CO2 + 2 5'-Deoxyadenosine + 2 H+ + 2 L-Methionine + 2 Nicotinamide adenine dinucleotide phosphate + Protoporphyrinogen IX + 2 Ferredoxin (reduced form 4:2)  (cytosol)
   Genes: WP_010276698.1

2. Biomass reaction (Growth)
   0.000215957 10-Formyltetrahydrofolate + 0.497466 L-Alanine + 0.000215957 S-Adenosyl-L-methionine + 0.286451 L-Arginine + 0.233442 L-Asparagine + 0.233442 L-Aspartate + 52.4155 ATP + 0.00504062 Calcium + 0.00504062 Chloride + 0.000557809 Coenzyme A + 9.68419e-05 Co2+ + 0.129292 CTP + 0.000686609 Cu2+ + 0.0886878 L-Cysteine + 0.0253397 DATP + 0.0261638 DCTP + 0.0261638 DGTP + 0.0253397 DTTP + 0.000215957 Flavin adenine dinucleotide oxidized + 0.00650293 Fe2+ + 0.00756142 Fe3+ + 0.254849 L-Glutamine + 0.254849 L-Glutamate + 0.59329 Glycine + 0.208303 GTP + 47.0666 H2O + 0.0917461 L-Histidine + 0.281354 L-Isoleucine + 0.189029 Potassium + 0.436303 L-Leucine + 0.332324 L-Lysine + 0.148832 L-Methionine + 0.00840103 Magnesium + 0.000215957 5,10-Methylenetetrahydrofolate + 0.000669178 Mn2+ + 9.68419e-05 Menaquinol 8 + 0.00177318 Nicotinamide adenine dinucleotide + 0.000432883 Nicotinamide adenine dinucleotide phosphate + 0.179414 L-Phenylalanine + 0.214074 L-Proline + 0.000215957 Pyridoxal 5'-phosphate + 0.000215957 Riboflavin + 0.208977 L-Serine + 0.004201 Sulfate + 0.000215957 5,6,7,8-Tetrahydrofolate + 0.000215957 Thiamine diphosphate + 0.245675 L-Threonine + 0.0550478 L-Tryptophan + 0.133541 L-Tyrosine + 0.0968419 Undecaprenyl-diphospho-N-acetylmuramoyl-(N-acetylglucosamine)-L-ala-D-glu-meso-2,6-diaminopimeloyl-D-ala-D-ala + 0.139553 UTP + 0.409798 L-Valine + 0.000330231 Zinc -> 52.2462 ADP + 52.2462 H+ + 52.242 Phosphate + 0.749462 Diphosphate  (cytosol)

3. Cysteine transaminase irreversible (CYSTAi), EC 2.6.1.3
   L-Glutamate + Mercaptopyruvate -> 2-Oxoglutarate + L-Cysteine  (cytosol)
   Genes: WP_010273371.1

4. Cysteine lyase (nadph) (CYSLY3)
   L-Cysteine + H+ + Nicotinamide adenine dinucleotide phosphate - reduced -> L-Alanine + Hydrogen sulfide + Nicotinamide adenine dinucleotide phosphate  (cytosol)
   Genes: WP_010279205.1

5. O succinylhomoserine lyase  L cysteine (SHSL1_1)
   L-Cysteine + O-Succinyl-L-homoserine -> H+ + Succinate + L Cystathionine  (cytosol)
   Genes: WP_010272326.1

6. Cystathionine g lyase (CYSTGL_1)
   H2O + L Cystathionine -> 2-Oxobutanoate + L-Cysteine + Ammonium  (cytosol)
   Genes: WP_010272326.1

7. NAD(P)H-flavin oxidoreductase (FLDO), EC 1.5.1.39
   Reduced FMN + Nicotinamide adenine dinucleotide phosphate -> FMN + H+ + Nicotinamide adenine dinucleotide phosphate - reduced  (cytosol)
   Genes: WP_010275441.1

8. Glutathione peroxidase (GTHPe_1)
   Oxidized glutathione + 2 H2O <-> 2 Reduced glutathione + Hydrogen peroxide  (extracellular space)
   Genes: WP_010274220.1

9. IMP cyclohydrolase (ICH), EC 3.5.4.10
   5-Formamido-1-(5-phospho-D-ribosyl)imidazole-4-carboxamide -> H2O + IMP  (cytosol)
   Genes: WP_010272646.1

10. Acetohydroxy acid isomeroreductase (KARA1i), EC 1.1.1.86
   (S)-2-Acetolactate + H+ + Nicotinamide adenine dinucleotide phosphate - reduced -> (R)-2,3-Dihydroxy-3-methylbutanoate + Nicotinamide adenine dinucleotide phosphate  (cytosol)
   Genes: WP_010272492.1

11. Nicotinate phosphoribosyltransferase (NCTPPRT)
   Nicotinate D-ribonucleotide + Diphosphate <-> H+ + Nicotinate + 5-Phospho-alpha-D-ribose 1-diphosphate  (cytosol)
   Genes: WP_010268685.1

12. OP4ENH3, EC 4.2.1.80
   H2O + 2-Oxopent-4-enoate -> 4-Hydroxy-2-oxopentanoate  (cytosol)

13. Phosphoglycerate kinase (PGK_1)
   3-Phospho-D-glyceroyl phosphate + ADP <-> 3-Phospho-D-glycerate + ATP  (cytosol)
   Genes: WP_010272961.1

14. Phosphoglycerate mutase (PGM_1), EC 5.4.2.12
   3-Phospho-D-glycerate <-> D-Glycerate 2-phosphate  (cytosol)
   Genes: WP_010272797.1 or WP_010272956.1

Genes: WP_010276698.1, WP_010279205.1, WP_010273371.1, WP_010272326.1, WP_010275441.1, WP_010274220.1, WP_010272646.1, WP_010272492.1, WP_010268685.1, WP_010272961.1, WP_010272797.1, WP_010272956.1